A KEGG organism pathway
Organism: Bacillus amyloliquefaciens DSM 7 (Prokaryotes > Bacteria > Bacilli > Bacillus)
Projected from a reference pathway through KEGG orthologs, so not all of it need apply to this organism.

Reactions:
L-4-Hydroxyphenylglycine + L-Arginine + L-Serine => Nocardicin G. 5 ATP + 3 L-4-Hydroxyphenylglycine + L-Arginine + L-Serine + H2O <=> 5 AMP + 5 Diphosphate + Nocardicin G + L-4-Hydroxyphenylglycyl-L-arginine (R10880). Catalysed by MbtH protein: RBAM029000 (BAMF_2991).
L-Aspartate => 4-Phospho-L-aspartate. ATP + L-Aspartate <=> ADP + 4-Phospho-L-aspartate (R00480, EC 2.7.2.4). Catalysed by aspartate kinase: yclM (BAMF_0347), dapG (BAMF_1748), lysC (BAMF_2653).
Sulfate => Adenylyl sulfate. ATP + Sulfate <=> Diphosphate + Adenylyl sulfate (R00529, EC 2.7.7.4). Catalysed by sulfate adenylyltransferase: sat (BAMF_1630).
Pyruvate + L-Aspartate 4-semialdehyde => (2S,4S)-4-Hydroxy-2,3,4,5-tetrahydrodipicolinate. L-Aspartate 4-semialdehyde + Pyruvate <=> (2S,4S)-4-Hydroxy-2,3,4,5-tetrahydrodipicolinate + H2O (R10147, EC 4.3.3.7). Catalysed by 4-hydroxy-tetrahydrodipicolinate synthase: dapA (BAMF_1749).
(2S,4S)-4-Hydroxy-2,3,4,5-tetrahydrodipicolinate => 2,3,4,5-Tetrahydrodipicolinate. 2,3,4,5-Tetrahydrodipicolinate + NAD+ + H2O <=> (2S,4S)-4-Hydroxy-2,3,4,5-tetrahydrodipicolinate + NADH + H+ (R04198, EC 1.17.1.8). Catalysed by 4-hydroxy-tetrahydrodipicolinate reductase: dapB (BAMF_2149).
(2S,4S)-4-Hydroxy-2,3,4,5-tetrahydrodipicolinate => 2,3,4,5-Tetrahydrodipicolinate. 2,3,4,5-Tetrahydrodipicolinate + NADP+ + H2O <=> (2S,4S)-4-Hydroxy-2,3,4,5-tetrahydrodipicolinate + NADPH + H+ (R04199, EC 1.17.1.8). Catalysed by 4-hydroxy-tetrahydrodipicolinate reductase: dapB.

Other genes on the map:
asd (BAMF_1747): aspartate-semialdehyde dehydrogenase [K00133; EC 1.2.1.11]

Name of this pathway: Monobactam biosynthesis - Bacillus amyloliquefaciens DSM 7
KEGG pathway bao00261
Class: Metabolism > Biosynthesis of other secondary metabolites
